One subsystem of AGORA2 Acinetobacter baumannii AB 909 05, a genome-scale metabolic model of Acinetobacter baumannii AB 909 05, version 2.01: 22 reactions and 25 genes.

1. O-Acetyl-L-homoserine acetate-lyase, EC 2.5.1.49
   O-Acetyl-L-homoserine + Reduced thioredoxin + thiosulfate(2-) <=> Acetate + H+ + L-homocysteine + Sulfite + Oxidized thioredoxin  (cytosol)
   Genes: B767_RS0109180 or B767_RS0116385

2. cysteine synthase (Thiosulfate), EC 2.5.1.47
   O-Acetyl-L-serine + Reduced thioredoxin + thiosulfate(2-) <=> Acetate + L-cysteine + H+ + Sulfite + Oxidized thioredoxin  (cytosol)
   Genes: B767_RS0119740

3. Cysteine Desulfhydrase, EC 4.4.1.1
   L-cysteine + H2O => Hydrogen sulfide + Ammonium + Pyruvate  (cytosol)
   Genes: B767_RS0101765

4. O-acetylhomoserine (thiol)-lyase, EC 2.5.1.49
   O-Acetyl-L-homoserine + Hydrogen sulfide => Acetate + H+ + L-homocysteine  (cytosol)
   Genes: 1221271.3.1730.peg or 1221271.3.3118.peg

5. Adenosylhomocysteinase, EC 3.3.1.1
   S-Adenosyl-L-homocysteine + H2O <=> Adenosine + L-homocysteine  (cytosol)
   Genes: B767_RS0110720

6. Cystathionine Beta-Synthase, EC 4.2.1.22
   L-homocysteine + L-serine => L-cystathionine + H2O  (cytosol)
   Genes: 1221271.3.3759_5.peg or 1221271.3.847_7.peg

7. cystathionine b-lyase, EC 4.4.1.8
   L-cystathionine + H2O => L-homocysteine + Ammonium + Pyruvate  (cytosol)
   Genes: 1221271.3.337_18.peg

8. homocysteine S-methyltransferase, EC 2.1.1.10
   S-Adenosyl-L-methionine + L-homocysteine => S-Adenosyl-L-homocysteine + H+ + L-methionine  (cytosol)
   Genes: 1221271.3.2554.peg

9. Methyltransferase, EC 2.1.1.-
   5 Methyltetrahydropteroyltri L glutamate + S-Adenosyl-L-homocysteine + H+ <=> S-Adenosyl-L-methionine + Tetrahydropteroyltri L glutamate  (cytosol)
   Genes: B767_RS0106230

10. S-adenosylhomocysteine nucleosidase reversible, EC 3.2.2.9
   S-Adenosyl-L-homocysteine + H2O <=> Adenine + S-Ribosyl-L-homocysteine  (cytosol)
   Genes: B767_RS0115515 and B767_RS0115515

11. Methionine Adenosyltransferase, EC 2.5.1.6
   ATP + H2O + L-methionine => S-Adenosyl-L-methionine + phosphate + Diphosphate  (cytosol)
   Genes: B767_RS0111235

12. L-methionine-S-oxide reductase, reversible, EC 1.8.4.13, 1.8.4.14
   L-Methionine Sulfoxide + Reduced thioredoxin <=> H2O + L-methionine + Oxidized thioredoxin  (cytosol)
   Genes: B767_RS0118865

13. Homocysteine Methyltransferase, EC 2.1.1.10
   L-homocysteine + S-Methyl-L-methionine => H+ + 2 L-methionine  (cytosol)
   Genes: B767_RS0113440

14. Methionine Synthase, EC 2.1.1.13
   5-Methyltetrahydrofolate + L-homocysteine => H+ + L-methionine + 5,6,7,8-Tetrahydrofolate  (cytosol)
   Genes: 1221271.3.2758.peg

15. 5 methyltetrahydropteroyltriglutamate homocysteine S methyltransferase, EC 2.1.1.14
   5 Methyltetrahydropteroyltri L glutamate + L-homocysteine => L-methionine + Tetrahydropteroyltri L glutamate  (cytosol)
   Genes: 1221271.3.1173_18.peg

16. cysteine synthase, EC 2.5.1.47
   O-Acetyl-L-serine + Hydrogen sulfide => Acetate + L-cysteine + H+  (cytosol)
   Genes: 1221271.3.3759_5.peg or 1221271.3.847_7.peg

17. O-succinylhomoserine lyase (H2S), irreversible, EC 4.2.99.9
   Hydrogen sulfide + O-Succinyl-L-homoserine => H+ + L-homocysteine + Succinate  (cytosol)
   Genes: B767_RS0109180 or B767_RS0116385

18. homoserine O-succinyltransferase, EC 2.3.1.46
   L-homoserine + Succinyl-CoA => CoA + O-Succinyl-L-homoserine  (cytosol)
   Genes: 1221271.3.3617.peg

19. RE3009C
   Phosphoadenosine phosphosulfate + Reduced thioredoxin => 2 H+ + adenosine 3,5-bismonophosphate(4-) + Sulfite + Oxidized thioredoxin  (cytosol)
   Genes: B767_RS0117730 and (B767_RS0117730 or B767_RS0106350)

20. Serine acetyltransferase (EC 2.3.1.30)
   Acetyl-CoA + L-serine => O-Acetyl-L-serine + CoA  (cytosol)
   Genes: 1221271.3.2055_1.peg or 1221271.3.2662_1.peg

21. 2-keto-4-methylthiobutyrate transamination, EC 2.6.1.5, 2.6.1.57
   2-keto-4-methylthiobutyrate + L-glutamate => 2-Oxoglutarate + L-methionine  (cytosol)
   Genes: B767_RS0112975

22. L-Serine Ammonia-Lyase Ec:4.3.1.17
   L-serine => Ammonium + Pyruvate  (cytosol)
   Genes: B767_RS0119395 and B767_RS0119395

Genes: B767_RS0106230, B767_RS0110720, B767_RS0115515, 1221271.3.1730.peg, 1221271.3.3118.peg, B767_RS0109180, B767_RS0116385, B767_RS0101765, 1221271.3.3759_5.peg, 1221271.3.847_7.peg, B767_RS0119740, 1221271.3.337_18.peg, 1221271.3.2554.peg, B767_RS0113440, 1221271.3.3617.peg, B767_RS0111235, 1221271.3.2758.peg, B767_RS0118865, 1221271.3.1173_18.peg, B767_RS0117730, B767_RS0106350, 1221271.3.2055_1.peg, 1221271.3.2662_1.peg, B767_RS0112975, B767_RS0119395

Subsystem: Methionine and cysteine metabolism